Purine metabolism in Limosilactobacillus reuteri
Subsystem of Lactobacillus reuteri strain KLR2008 (Tjmoutinho/Lactobacillus), a genome-scale metabolic model of Limosilactobacillus reuteri. It holds 51 reactions and 40 genes.
The model file names no subsystems; reactions are grouped by the subsystem or pathway that their identifiers have in BiGG, VMH, KEGG or MetaCyc, so a group may be only a fragment of its pathway.

- H2O + ATP => ADP + Phosphate + H+ in the cytosol. ATP phosphohydrolase (protein-secreting) (EC 3.6.1.15, 3.6.1.3, 3.6.1.5), encoded by 1598_._305_._peg_._1407 or 1598_._305_._peg_._557.
- Phosphate + Inosine <=> HYXN + Ribose 1-phosphate in the cytosol. inosine:phosphate alpha-D-ribosyltransferase (EC 2.4.2.1, 2.4.2.15), encoded by 1598_._305_._peg_._1272.
- PRPP + HYXN => PPi + H+ + IMP in the cytosol. IMP:diphosphate phospho-D-ribosyltransferase (EC 2.4.2.8), encoded by 1598_._305_._peg_._1847 or 1598_._305_._peg_._1906.
- GTP + L-Aspartate + IMP => Phosphate + GDP + 2 H+ + Adenylosuccinate in the cytosol. IMP:L-aspartate ligase (GDP-forming) (EC 6.3.4.4), encoded by 1598_._305_._peg_._846.
- Adenylosuccinate <=> AMP + Fumarate in the cytosol. N6-(1,2-dicarboxyethyl)AMP AMP-lyase (fumarate-forming) (EC 4.3.2.2), encoded by 1598_._305_._peg_._327 or 1598_._305_._peg_._327.
- SAICAR <=> H+ + Fumarate + AICAR in the cytosol. 1-(5'-Phosphoribosyl)-5-amino-4-(N-succinocarboxamide)-imidazole AMP-lyase (EC 4.3.2.2), encoded by 1598_._305_._peg_._327 or 1598_._305_._peg_._327.
- 10-Formyltetrahydrofolate + AICAR <=> Tetrahydrofolate + FAICAR in the cytosol. 10-Formyltetrahydrofolate:5'-phosphoribosyl-5-amino-4-imidazolecarboxamide formyltransferase (EC 2.1.2.3), encoded by 1598_._305_._peg_._319 and 1598_._305_._peg_._319.
- 10-Formyltetrahydrofolate + GAR <=> H+ + Tetrahydrofolate + N-Formyl-GAR in the cytosol. 10-Formyltetrahydrofolate:5'-phosphoribosylglycinamide formyltransferase (EC 2.1.2.2), encoded by 1598_._305_._peg_._320 or 1598_._305_._peg_._320.
- H2O + ATP + L-Glutamine + N-Formyl-GAR => ADP + Phosphate + L-Glutamate + H+ + 5'-Phosphoribosylformylglycinamidine in the cytosol. 5'-Phosphoribosylformylglycinamide:L-glutamine amido-ligase (ADP-forming) (EC 6.3.5.3), encoded by 1598_._305_._peg_._323 and 1598_._305_._peg_._324 and 1598_._305_._peg_._325.
- ATP + 5'-Phosphoribosylformylglycinamidine <=> ADP + Phosphate + H+ + AIR in the cytosol. 2-(Formamido)-N1-(5-phosphoribosyl)acetamidine cyclo-ligase (ADP-forming) (EC 6.3.3.1), encoded by 1598_._305_._peg_._321 or 1598_._305_._peg_._321.
- H2O + IMP <=> FAICAR in the cytosol. IMP 1,2-hydrolase (decyclizing) (EC 2.1.2.3, 3.5.4.10), encoded by 1598_._305_._peg_._319 and 1598_._305_._peg_._319.
- H2O + NAD + IMP <=> NADH + H+ + XMP in the cytosol. IMP:NAD+ oxidoreductase (EC 1.1.1.205), encoded by 1598_._305_._peg_._1270.
- H2O + Inosine <=> D-Ribose + HYXN in the cytosol. Inosine ribohydrolase (EC 3.2.2.1, 3.2.2.2, 3.2.2.8), encoded by 1598_._305_._peg_._1996.
- H2O + Adenosine <=> D-Ribose + Adenine in the cytosol. Adenosine ribohydrolase (EC 3.2.2.1, 3.2.2.7, 3.2.2.8), encoded by 1598_._305_._peg_._1996.
- H2O + Xanthosine <=> D-Ribose + XAN in the cytosol. Xanthosine ribohydrolase (EC 3.2.2.1, 3.2.2.8), encoded by 1598_._305_._peg_._1996.
- H2O + Guanosine <=> D-Ribose + Guanine in the cytosol. Guanosine ribohydrolase (EC 3.2.2.1, 3.2.2.8), encoded by 1598_._305_._peg_._1996.
- Phosphate + Guanosine <=> Guanine + Ribose 1-phosphate in the cytosol. guanosine:phosphate alpha-D-ribosyltransferase (EC 2.4.2.1, 2.4.2.15), encoded by 1598_._305_._peg_._1272.
- PRPP + Guanine => PPi + H+ + GMP in the cytosol. GMP:diphosphate 5-phospho-alpha-D-ribosyltransferase (EC 2.4.2.22, 2.4.2.7, 2.4.2.8), encoded by 1598_._305_._peg_._1847 or 1598_._305_._peg_._1906.
- NADPH + 2 H+ + GMP => NADP + NH3 + IMP in the cytosol. inosine-5'-phosphate:NADP+ oxidoreductase (aminating) (EC 1.6.6.8, 1.7.1.7), encoded by 1598_._305_._peg_._847.
- ATP + H+ + GMP <=> ADP + GDP in the cytosol. ATP:GMP phosphotransferase (EC 2.7.4.8), encoded by (1598_._305_._peg_._1053 or 1598_._305_._peg_._570) or (1598_._305_._peg_._1053 or 1598_._305_._peg_._570).
- Phosphate + Deoxyguanosine <=> Guanine + deoxyribose-1-phosphate in the cytosol. Deoxyguanosine:orthophosphate ribosyltransferase (EC 2.4.2.1, 2.4.2.4), encoded by 1598_._305_._peg_._1272.
- Phosphate + Deoxyadenosine <=> Adenine + deoxyribose-1-phosphate in the cytosol. Deoxyadenosine:orthophosphate ribosyltransferase (EC 2.4.2.1), encoded by 1598_._305_._peg_._1272.
- PRPP + Adenine => PPi + AMP + H+ in the cytosol. AMP:diphosphate phospho-D-ribosyltransferase (EC 2.4.2.7, 2.4.2.8), encoded by 1598_._305_._peg_._796.
- Phosphate + Adenosine <=> Adenine + Ribose 1-phosphate in the cytosol. Adenosine:phosphate alpha-D-ribosyltransferase (EC 2.4.2.1), encoded by 1598_._305_._peg_._1272.
- Phosphate + Urate-3-ribonucleoside <=> Urate + Ribose 1-phosphate in the cytosol. urate-3-ribonucleoside:phosphate D-ribosyltransferase (EC 2.4.2.16), encoded by 1598_._305_._peg_._1273.
- Phosphate + Xanthosine <=> XAN + Ribose 1-phosphate in the cytosol. Xanthosine:orthophosphate ribosyltransferase (EC 2.4.2.-, 2.4.2.1), encoded by 1598_._305_._peg_._1272.
- PRPP + XAN => PPi + H+ + XMP in the cytosol. XMP:pyrophosphate phosphoribosyltransferase (EC 2.4.2.22, 2.4.2.8), encoded by (1598_._305_._peg_._1847 or 1598_._305_._peg_._1906) or 1598_._305_._peg_._1001.
- Phosphate + Deoxyinosine <=> HYXN + deoxyribose-1-phosphate in the cytosol. Deoxyinosine:orthophosphate ribosyltransferase (EC 2.4.2.1, 2.4.2.4), encoded by 1598_._305_._peg_._1272.
- H2O + Guanosine 3',5'-bis(diphosphate) => PPi + GDP in the cytosol. guanosine-3',5'-bis(diphosphate) 3'-diphosphohydrolase (EC 3.1.7.2), encoded by 1598_._305_._peg_._639.
- ATP + AMP + H+ <=> 2 ADP in the cytosol. ATP:AMP phosphotransferase (EC 2.7.4.3), encoded by 1598_._305_._peg_._1199.
- GTP + trdrd => H2O + dGTP + trdox in the cytosol. 2'-Deoxyguanosine 5'-triphosphate:oxydized-thioredoxin 2'-oxidoreductase (EC 1.17.4.2), encoded by 1598_._305_._peg_._411.
- ATP + dGDP <=> ADP + dGTP in the cytosol. ATP:dGDP phosphotransferase (EC 2.7.4.6), encoded by 1598_._305_._peg_._1406.
- ATP + trdrd <=> H2O + dATP + trdox in the cytosol. 2'-Deoxyadenosine 5'-triphosphate:oxydized-thioredoxin 2'-oxidoreductase (EC 1.17.4.2), encoded by 1598_._305_._peg_._411.
- ATP + dADP <=> ADP + dATP in the cytosol. ATP:dADP phosphotransferase (EC 2.7.4.6), encoded by 1598_._305_._peg_._1406.
- ATP + Deoxyguanosine <=> ADP + H+ + dGMP in the cytosol. ATP:deoxyguanosine 5'-phosphotransferase (EC 2.7.1.113), encoded by ((1598_._305_._peg_._1768 or 1598_._305_._peg_._512) and (1598_._305_._peg_._1768 or 1598_._305_._peg_._512)) or (1598_._305_._peg_._1768 or 1598_._305_._peg_._512).
- ATP + H+ + dGMP <=> ADP + dGDP in the cytosol. ATP:(d)GMP phosphotransferase (EC 2.7.4.12, 2.7.4.8), encoded by (1598_._305_._peg_._1053 or 1598_._305_._peg_._570) or (1598_._305_._peg_._1053 or 1598_._305_._peg_._570).
- H2O + L-Glutamine + PRPP => PPi + L-Glutamate + H+ + 5-Phosphoribosylamine in the cytosol. 5-phosphoribosylamine:diphosphate phospho-alpha-D-ribosyltransferase (glutamate-amidating) (EC 2.4.2.14), encoded by 1598_._305_._peg_._322.
- ATP + Glycine + 5-Phosphoribosylamine => ADP + Phosphate + H+ + GAR in the cytosol. 5-Phospho-D-ribosylamine:glycine ligase (ADP-forming) (EC 6.3.4.13), encoded by 1598_._305_._peg_._318.
- ATP + GDP <=> ADP + GTP in the cytosol. ATP:GDP phosphotransferase (EC 2.7.4.6), encoded by 1598_._305_._peg_._1406.
- ATP + L-Aspartate + 5'-Phosphoribosyl-4-carboxy-5-aminoimidazole => ADP + Phosphate + H+ + SAICAR in the cytosol. 1-(5-Phosphoribosyl)-5-amino-4-carboxyimidazole:L-aspartate ligase (ADP-forming) (EC 6.3.2.6), encoded by 1598_._305_._peg_._326 or 1598_._305_._peg_._321.
- ATP + IDP <=> ADP + ITP in the cytosol. ATP:IDP phosphotransferase (EC 2.7.4.6), encoded by 1598_._305_._peg_._1406.
- H2O + ADPribose => AMP + 2 H+ + ribose-5-phosphate in the cytosol. ADPribose ribophosphohydrolase (EC 3.6.1.-, 3.6.1.13, 3.6.1.21), encoded by 1598_._305_._peg_._1303 or 1598_._305_._peg_._1446.
- ATP + Deoxyadenosine <=> ADP + H+ + dAMP in the cytosol. ATP:deoxyadenosine 5'-phosphotransferase (EC 2.7.1.76), encoded by (1598_._305_._peg_._1768 or 1598_._305_._peg_._512) and (1598_._305_._peg_._1768 or 1598_._305_._peg_._512).
- ATP + H+ + dAMP <=> ADP + dADP in the cytosol. ATP:dAMP phosphotransferase (EC 2.7.4.11, 2.7.4.3), encoded by 1598_._305_._peg_._1199.
- ADP + trdrd => H2O + dADP + trdox in the cytosol. 2'-Deoxyadenosine 5'-diphosphate:oxidized-thioredoxin 2'-oxidoreductase (EC 1.17.4.1), encoded by 1598_._305_._peg_._219 and 1598_._305_._peg_._220 and 1598_._305_._peg_._246.
- ATP + GTP <=> AMP + 2 H+ + Guanosine 5'-triphosphate,3'-diphosphate in the cytosol. ATP:GTP 3'-diphosphotransferase (EC 2.7.6.5), encoded by 1598_._305_._peg_._639 or (1598_._305_._peg_._1952 or 1598_._305_._peg_._858).
- ATP + Adenosine <=> ADP + AMP + H+ in the cytosol. ATP:adenosine 5'-phosphotransferase (EC 2.7.1.20, 2.7.1.74), encoded by 1598_._305_._peg_._465.
- GDP + trdrd => H2O + dGDP + trdox in the cytosol. 2'-Deoxyguanosine 5'-diphosphate:oxidized-thioredoxin 2'-oxidoreductase (EC 1.17.4.1), encoded by 1598_._305_._peg_._219 and 1598_._305_._peg_._220 and 1598_._305_._peg_._246.
- ATP + CO2 + NH3 <=> ADP + 2 H+ + Carbamoylphosphate in the cytosol. ATP:carbamate phosphotransferase (EC 2.7.2.2), encoded by 1598_._305_._peg_._1501.
- H2O + 5-Hydroxyisourate => H+ + 5-Hydroxy-2-oxo-4-ureido-2,5-dihydro-1H-imidazole-5-carboxylate in the cytosol. 5-Hydroxyisourate amidohydrolase (EC 3.5.2.17), encoded by 1598_._305_._peg_._340.
- 5-Hydroxy-2-oxo-4-ureido-2,5-dihydro-1H-imidazole-5-carboxylate => CO2 + (R)-Allantoin in the cytosol. rxn04457, no gene assigned.

Genes: 1598_._305_._peg_._1847, 1598_._305_._peg_._1906, 1598_._305_._peg_._1407, 1598_._305_._peg_._557, 1598_._305_._peg_._1272, 1598_._305_._peg_._327, 1598_._305_._peg_._639, 1598_._305_._peg_._847, 1598_._305_._peg_._1199, 1598_._305_._peg_._411, 1598_._305_._peg_._1768, 1598_._305_._peg_._512, 1598_._305_._peg_._1996, 1598_._305_._peg_._796, 1598_._305_._peg_._322, 1598_._305_._peg_._1406, 1598_._305_._peg_._846, 1598_._305_._peg_._1053, 1598_._305_._peg_._570, 1598_._305_._peg_._326, 1598_._305_._peg_._321, 1598_._305_._peg_._1001, 1598_._305_._peg_._319, 1598_._305_._peg_._1303, 1598_._305_._peg_._1446, 1598_._305_._peg_._318, 1598_._305_._peg_._1273, 1598_._305_._peg_._219, 1598_._305_._peg_._220, 1598_._305_._peg_._246, 1598_._305_._peg_._1952, 1598_._305_._peg_._858, 1598_._305_._peg_._1270, 1598_._305_._peg_._323, 1598_._305_._peg_._324, 1598_._305_._peg_._325, 1598_._305_._peg_._465, 1598_._305_._peg_._1501, 1598_._305_._peg_._340, 1598_._305_._peg_._320